# Nucleotide metabolism - Helicobacter pylori oki154
KEGG pathway hpye01232
Organism: Helicobacter pylori oki154 (Prokaryotes > Bacteria > Campylobacterota > Helicobacter)
The steps and any description are KEGG's general ones. This genome's genes are matched to them by orthology.
Class: Pathway map

Deoxyribonucleotide biosynthesis, ADP/GDP/CDP/UDP => dATP/dGTP/dCTP/dUTP (module M00053, complete in this genome):
Step 1: ADP => dADP. dADP + Thioredoxin disulfide + H2O <=> Thioredoxin + ADP (R02017, EC 1.17.4.1). Catalysed by ribonucleoside-diphosphate reductase alpha chain: HPOKI154_03455; ribonucleoside-diphosphate reductase beta chain: HPOKI154_05420.
Step 2: dADP <=> dATP. ATP + dADP <=> ADP + dATP (R01137, EC 2.7.4.6). Catalysed by nucleoside-diphosphate kinase: ndk (HPOKI154_01065).
Step 3: New starting compound: GDP => dGDP. dGDP + Thioredoxin disulfide + H2O <=> GDP + Thioredoxin (R02019, EC 1.17.4.1). Catalysed by ribonucleoside-diphosphate reductase alpha chain: HPOKI154_03455; ribonucleoside-diphosphate reductase beta chain: HPOKI154_05420.
Step 4: dGDP <=> dGTP. ATP + dGDP <=> ADP + dGTP (R01857, EC 2.7.4.6). Catalysed by nucleoside-diphosphate kinase: ndk.
Step 5: New starting compound: CDP => dCDP. dCDP + Thioredoxin disulfide + H2O <=> Thioredoxin + CDP (R02024, EC 1.17.4.1). Catalysed by ribonucleoside-diphosphate reductase alpha chain: HPOKI154_03455; ribonucleoside-diphosphate reductase beta chain: HPOKI154_05420.
Step 6: dCDP <=> dCTP. ATP + dCDP <=> ADP + dCTP (R02326, EC 2.7.4.6). Catalysed by nucleoside-diphosphate kinase: ndk.
Step 7: New starting compound: UDP <=> dUDP. dUDP + Thioredoxin disulfide + H2O <=> Thioredoxin + UDP (R02018, EC 1.17.4.1). Catalysed by ribonucleoside-diphosphate reductase alpha chain: HPOKI154_03455; ribonucleoside-diphosphate reductase beta chain: HPOKI154_05420.
Step 8: dUDP <=> dUTP. ATP + dUDP <=> ADP + dUTP (R02331, EC 2.7.4.6). Catalysed by nucleoside-diphosphate kinase: ndk.

Pyrimidine deoxyribonucleotide biosynthesis, UDP => dTTP (module M00938, complete in this genome):
Step 1: UDP <=> dUDP. Reaction R02018 (HPOKI154_03455, HPOKI154_05420), as in step 7 of module M00053.
Step 2: dUDP <=> dUTP. Reaction R02331 (ndk), as in step 8 of module M00053.
Step 3: dUTP => dUMP. dUTP + H2O <=> dUMP + Diphosphate (R02100, EC 3.6.1.23). Catalysed by dUTP diphosphatase: HPOKI154_04410.
Step 4: dUMP => dTMP. 5,10-Methylenetetrahydrofolate + dUMP + NADPH + H+ <=> Tetrahydrofolate + dTMP + NADP+ (R06613, EC 2.1.1.148). Catalysed by thymidylate synthase (FAD): HPOKI154_07675.
Step 5: dTMP => dTDP. ATP + dTMP <=> ADP + dTDP (R02094, EC 2.7.4.9). Catalysed by dTMP kinase: HPOKI154_07375.
Step 6: dTDP <=> dTTP. ATP + dTDP <=> ADP + dTTP (R02093, EC 2.7.4.6). Catalysed by nucleoside-diphosphate kinase: ndk.

Guanine ribonucleotide biosynthesis, IMP => GDP,GTP (module M00050, complete in this genome):
Step 1: IMP => Xanthosine 5'-phosphate. IMP + NAD+ + H2O <=> Xanthosine 5'-phosphate + NADH + H+ (R01130, EC 1.1.1.205). Catalysed by IMP dehydrogenase: HPOKI154_04240.
Step 2: Xanthosine 5'-phosphate => GMP. ATP + Xanthosine 5'-phosphate + Ammonia <=> AMP + Diphosphate + GMP (R01230, EC 6.3.5.2). Catalysed by GMP synthase (glutamine-hydrolysing): HPOKI154_05185. Alternatively: ATP + Xanthosine 5'-phosphate + L-Glutamine + H2O <=> AMP + Diphosphate + GMP + L-Glutamate (R01231, EC 6.3.5.2). Catalysed by GMP synthase (glutamine-hydrolysing): HPOKI154_05185.
Step 3: GMP <=> GDP. ATP + GMP <=> ADP + GDP (R00332, EC 2.7.4.8). Catalysed by guanylate kinase: HPOKI154_01725.
Step 4: GDP <=> GTP. ATP + GDP <=> ADP + GTP (R00330, EC 2.7.4.6). Catalysed by nucleoside-diphosphate kinase: ndk.

Pyrimidine ribonucleotide biosynthesis, UMP => UDP/UTP,CDP/CTP (module M00052, complete in this genome):
Step 1: UMP <=> UDP. ATP + UMP <=> ADP + UDP (R00158, EC 2.7.4.22). Catalysed by uridylate kinase: pyrH (HPOKI154_03955).
Step 2: UDP <=> UTP. ATP + UDP <=> ADP + UTP (R00156, EC 2.7.4.6). Catalysed by nucleoside-diphosphate kinase: ndk.
Step 3: UTP => CTP. ATP + UTP + Ammonia <=> ADP + Orthophosphate + CTP (R00571, EC 6.3.4.2). Catalysed by CTP synthase: pyrG (HPOKI154_01840). Alternatively: ATP + UTP + L-Glutamine + H2O <=> ADP + Orthophosphate + CTP + L-Glutamate (R00573, EC 6.3.4.2). Catalysed by CTP synthase: pyrG.
Step 4: CTP <=> CDP. ATP + CDP <=> ADP + CTP (R00570, EC 2.7.4.6). Catalysed by nucleoside-diphosphate kinase: ndk.

Adenine ribonucleotide biosynthesis, IMP => ADP,ATP (module M00049, complete in this genome):
Step 1: IMP => N6-(1,2-Dicarboxyethyl)-AMP. GTP + IMP + L-Aspartate <=> GDP + Orthophosphate + N6-(1,2-Dicarboxyethyl)-AMP (R01135, EC 6.3.4.4). Catalysed by adenylosuccinate synthase: HPOKI154_01400.
Step 2: N6-(1,2-Dicarboxyethyl)-AMP => AMP. N6-(1,2-Dicarboxyethyl)-AMP <=> Fumarate + AMP (R01083, EC 4.3.2.2). Catalysed by adenylosuccinate lyase: HPOKI154_05540.
Step 3: AMP <=> ADP. ATP + AMP <=> 2 ADP (R00127, EC 2.7.4.3). Catalysed by adenylate kinase: HPOKI154_03160.
Step 4: ADP <=> ATP. ATP + NDP <=> ADP + Nucleoside triphosphate (R00331, EC 2.7.4.6). Catalysed by nucleoside-diphosphate kinase: ndk.

Guanine ribonucleotide degradation, GMP => Urate (module M00959, partly present):
Step 1: GMP => Guanosine. GMP + H2O <=> Guanosine + Orthophosphate (R01227, EC 3.1.3.5). Catalysed by 5'/3'-nucleotidase: HPOKI154_04725.
Step 2: Guanosine <=> Guanine. Guanosine + Orthophosphate <=> Guanine + alpha-D-Ribose 1-phosphate (R02147, EC 2.4.2.1). Catalysed by purine-nucleoside phosphorylase: deoD (HPOKI154_05895).
Step 3: Guanine => Xanthine. Reaction R01676. No gene is listed for this step.
Step 4: Xanthine => Urate. Reaction R02103 or R02107. No gene is listed for this step.

Further reactions:
* IMP => Inosine. IMP + H2O <=> Inosine + Orthophosphate (R01126, EC 3.1.3.5). Catalysed by 5'/3'-nucleotidase: HPOKI154_04725.
* AMP => Adenosine. AMP + H2O <=> Adenosine + Orthophosphate (R00183, EC 3.1.3.5). Catalysed by 5'/3'-nucleotidase: HPOKI154_04725.
* Inosine <=> Hypoxanthine. Inosine + Orthophosphate <=> Hypoxanthine + alpha-D-Ribose 1-phosphate (R01863, EC 2.4.2.1). Catalysed by purine-nucleoside phosphorylase: deoD.
* Adenine <=> AMP. AMP + Diphosphate <=> Adenine + 5-Phospho-alpha-D-ribose 1-diphosphate (R00190, EC 2.4.2.7). Catalysed by adenine phosphoribosyltransferase: HPOKI154_02935.
* GMP => IMP. IMP + Ammonia + NADP+ <=> GMP + NADPH + H+ (R01134, EC 1.7.1.7). Catalysed by GMP reductase: HPOKI154_04365.
* dGMP => Deoxyguanosine. dGMP + H2O <=> Deoxyguanosine + Orthophosphate (R01968, EC 3.1.3.5). Catalysed by 5'/3'-nucleotidase: HPOKI154_04725.
* Deoxyguanosine <=> Guanine. Deoxyguanosine + Orthophosphate <=> Guanine + 2-Deoxy-D-ribose 1-phosphate (R01969, EC 2.4.2.1). Catalysed by purine-nucleoside phosphorylase: deoD.
* Guanine => GMP. GMP + Diphosphate <=> Guanine + 5-Phospho-alpha-D-ribose 1-diphosphate (R01229, EC 2.4.2.22). Catalysed by xanthine phosphoribosyltransferase: HPOKI154_03730.
* dGMP <=> dGDP. ATP + dGMP <=> ADP + dGDP (R02090, EC 2.7.4.8). Catalysed by guanylate kinase: HPOKI154_01725.
* UMP => Uridine. UMP + H2O <=> Uridine + Orthophosphate (R00963, EC 3.1.3.5). Catalysed by 5'/3'-nucleotidase: HPOKI154_04725.
* CMP => Cytidine. CMP + H2O <=> Cytidine + Orthophosphate (R00511, EC 3.1.3.5). Catalysed by 5'/3'-nucleotidase: HPOKI154_04725.
* dUMP => dUDP. ATP + dUMP <=> ADP + dUDP (R02098, EC 2.7.4.9). Catalysed by dTMP kinase: HPOKI154_07375.
* dUMP => Deoxyuridine. dUMP + H2O <=> Deoxyuridine + Orthophosphate (R02102, EC 3.1.3.5). Catalysed by 5'/3'-nucleotidase: HPOKI154_04725.
* dCMP => Deoxycytidine. dCMP + H2O <=> Deoxycytidine + Orthophosphate (R01664, EC 3.1.3.5). Catalysed by 5'/3'-nucleotidase: HPOKI154_04725.
* dCTP => dUTP. dCTP + H2O <=> dUTP + Ammonia (R02325, EC 3.5.4.13). Catalysed by dCTP deaminase: HPOKI154_05380.
* dTMP => Thymidine. dTMP + H2O <=> Thymidine + Orthophosphate (R01569, EC 3.1.3.5). Catalysed by 5'/3'-nucleotidase: HPOKI154_04725.
* dTTP => dTMP. dTTP + H2O <=> dTMP + Diphosphate (R11323, EC 3.6.1.-). Catalysed by nucleoside triphosphate pyrophosphatase: HPOKI154_06250.
* Adenosine <=> Adenine. Adenosine + Orthophosphate <=> Adenine + alpha-D-Ribose 1-phosphate (R01561, EC 2.4.2.1). Catalysed by purine-nucleoside phosphorylase: deoD.
* Xanthine => Xanthosine 5'-phosphate. Xanthosine 5'-phosphate + Diphosphate <=> Xanthine + 5-Phospho-alpha-D-ribose 1-diphosphate (R02142, EC 2.4.2.22). Catalysed by xanthine phosphoribosyltransferase: HPOKI154_03730.
* Xanthosine 5'-phosphate => Xanthosine. Xanthosine 5'-phosphate + H2O <=> Xanthosine + Orthophosphate (R02719, EC 3.1.3.5). Catalysed by 5'/3'-nucleotidase: HPOKI154_04725.
* Xanthosine <=> Xanthine. Xanthosine + Orthophosphate <=> Xanthine + alpha-D-Ribose 1-phosphate (R02297, EC 2.4.2.1). Catalysed by purine-nucleoside phosphorylase: deoD.
* UTP => UMP. UTP + H2O <=> UMP + Diphosphate (R00662, EC 3.6.1.-). Catalysed by nucleoside triphosphate pyrophosphatase: HPOKI154_06250.
* CTP => CMP. CTP + H2O <=> CMP + Diphosphate (R00515, EC 3.6.1.-). Catalysed by nucleoside triphosphate pyrophosphatase: HPOKI154_06250.
* dIDP <=> dITP. ATP + dIDP <=> ADP + dITP (R03530, EC 2.7.4.6). Catalysed by nucleoside-diphosphate kinase: ndk.
* 2'-Deoxyinosine 5'-phosphate => Deoxyinosine. 2'-Deoxyinosine 5'-phosphate + H2O <=> Deoxyinosine + Orthophosphate (R12958, EC 3.1.3.5). Catalysed by 5'/3'-nucleotidase: HPOKI154_04725.
* Deoxyinosine <=> Hypoxanthine. Deoxyinosine + Orthophosphate <=> Hypoxanthine + 2-Deoxy-D-ribose 1-phosphate (R02748, EC 2.4.2.1). Catalysed by purine-nucleoside phosphorylase: deoD.
* IDP <=> ITP. ATP + IDP <=> ADP + ITP (R00722, EC 2.7.4.6). Catalysed by nucleoside-diphosphate kinase: ndk.
* dAMP <=> dADP. ATP + dAMP <=> ADP + dADP (R01547, EC 2.7.4.3). Catalysed by adenylate kinase: HPOKI154_03160.
* dAMP => Deoxyadenosine. dAMP + H2O <=> Deoxyadenosine + Orthophosphate (R02088, EC 3.1.3.5). Catalysed by 5'/3'-nucleotidase: HPOKI154_04725.
* Deoxyadenosine <=> Adenine. Deoxyadenosine + Orthophosphate <=> Adenine + 2-Deoxy-D-ribose 1-phosphate (R02557, EC 2.4.2.1). Catalysed by purine-nucleoside phosphorylase: deoD.

Modules complete in this genome:
* Adenine ribonucleotide biosynthesis, IMP => ADP,ATP (M00049)
* Guanine ribonucleotide biosynthesis, IMP => GDP,GTP (M00050)
* Pyrimidine ribonucleotide biosynthesis, UMP => UDP/UTP,CDP/CTP (M00052)
* Deoxyribonucleotide biosynthesis, ADP/GDP/CDP/UDP => dATP/dGTP/dCTP/dUTP (M00053)
* Pyrimidine deoxyribonucleotide biosynthesis, UDP => dTTP (M00938)
